A KEGG organism pathway
Organism: Natronomonas salina (Prokaryotes > Archaea > Methanobacteriota > Natronomonas) (part 2 of 2)
Derived from the reference map by orthology, which does not show that the pathway is active here.

## Further reactions
5-Amino-6-(1-D-ribitylamino)uracil + L-3,4-Dihydroxybutan-2-one 4-phosphate <=> 6,7-Dimethyl-8-(D-ribityl)lumazine. 5-Amino-6-(1-D-ribitylamino)uracil + L-3,4-Dihydroxybutan-2-one 4-phosphate <=> 6,7-Dimethyl-8-(D-ribityl)lumazine + 2 H2O + Orthophosphate (R04457, EC 2.5.1.78). Catalysed by 6,7-dimethyl-8-ribityllumazine synthase: HWV07_05095.
6,7-Dimethyl-8-(D-ribityl)lumazine <=> Riboflavin. 2 6,7-Dimethyl-8-(D-ribityl)lumazine <=> Riboflavin + 5-Amino-6-(1-D-ribitylamino)uracil (R00066, EC 2.5.1.9). Catalysed by riboflavin synthase: HWV07_13075.
FMN <=> FAD. ATP + FMN <=> Diphosphate + FAD (R00161, EC 2.7.7.2). Catalysed by FAD synthetase: HWV07_04860.
D-Mannose 6-phosphate <=> D-Mannose 1-phosphate (R01818, EC 5.4.2.8). Catalysed by phosphomannomutase / phosphoglucomutase: glmM (HWV07_16480).
Indoleglycerol phosphate <=> Indole. Indoleglycerol phosphate <=> Indole + D-Glyceraldehyde 3-phosphate (R02340, EC 4.2.1.20). Catalysed by tryptophan synthase alpha chain: HWV07_13665; tryptophan synthase beta chain: trpB.
L-Methionine <=> S-Adenosyl-L-methionine. Orthophosphate + Diphosphate + S-Adenosyl-L-methionine <=> ATP + L-Methionine + H2O (R00177, EC 2.5.1.6). Catalysed by S-adenosylmethionine synthetase: HWV07_00305.
L-Arogenate <=> L-Phenylalanine. L-Arogenate <=> L-Phenylalanine + H2O + CO2 (R00691, EC 4.2.1.51). Catalysed by prephenate dehydratase: pheA.
trans,trans-Farnesyl diphosphate <=> di-trans,poly-cis-Undecaprenyl diphosphate. trans,trans-Farnesyl diphosphate + 8 Isopentenyl diphosphate <=> di-trans,poly-cis-Undecaprenyl diphosphate + 8 Diphosphate (R06447, EC 2.5.1.31). Catalysed by undecaprenyl diphosphate synthase: HWV07_17080.
Acetyl-CoA <=> Malonyl-CoA. ATP + Acetyl-CoA + HCO3- <=> ADP + Orthophosphate + Malonyl-CoA (R00742, EC 6.4.1.2). Catalysed by acetyl-CoA/propionyl-CoA/long-chain acyl-CoA carboxylase, biotin carboxylase, biotin carboxyl carrier protein: HWV07_19510; acetyl-CoA/propionyl-CoA carboxylase carboxyl transferase subunit: HWV07_02670, HWV07_19500; acetyl-CoA/propionyl-CoA carboxylase, PccX subunit: HWV07_02665, HWV07_19505.
Acetaldehyde <=> Acetate. Acetaldehyde + NAD+ + H2O <=> Acetate + NADH + H+ (R00710, EC 1.2.1.3). Catalysed by aldehyde dehydrogenase (NAD+): HWV07_03985, HWV07_05745, HWV07_09850, HWV07_13590.
Acetate <=> Acetyl-CoA. ATP + Acetate + CoA <=> AMP + Diphosphate + Acetyl-CoA (R00235, EC 6.2.1.1). Catalysed by acetyl-CoA synthetase: HWV07_06710, acs (HWV07_14175), acs (HWV07_14185), HWV07_15335.
Propanoyl-CoA + Acetyl-CoA <=> 2-Methylacetoacetyl-CoA. Propanoyl-CoA + Acetyl-CoA <=> CoA + 2-Methylacetoacetyl-CoA (R00927, EC 2.3.1.16). Catalysed by acetyl-CoA acyltransferase: HWV07_16705, HWV07_18945.
Malonyl-CoA <=> Dodecanoyl-[acyl-carrier protein]. Malonyl-CoA + Acetyl-CoA <=> Dodecanoyl-[acyl-carrier protein] (R11671). Catalysed by 3-oxoacyl-[acyl-carrier protein] reductase: HWV07_02675, HWV07_11895, HWV07_16555, HWV07_18220.
L-Aspartate <=> Oxaloacetate. L-Aspartate + 2-Oxoglutarate <=> Oxaloacetate + L-Glutamate (R00355, EC 2.6.1.1). Catalysed by aspartate aminotransferase: HWV07_05100, HWV07_06240, HWV07_14090.
Glycerone phosphate <=> sn-Glycerol 1-phosphate. sn-Glycerol 1-phosphate + NAD+ <=> Glycerone phosphate + NADH + H+ (R05679, EC 1.1.1.261). Catalysed by glycerol-1-phosphate dehydrogenase [NAD(P)+]: HWV07_05365.
sn-Glycerol 1-phosphate <=> 3-(O-Geranylgeranyl)-sn-glycerol 1-phosphate. Geranylgeranyl diphosphate + sn-Glycerol 1-phosphate <=> Diphosphate + 3-(O-Geranylgeranyl)-sn-glycerol 1-phosphate (R04158, EC 2.5.1.41). Catalysed by phosphoglycerol geranylgeranyltransferase: HWV07_06090.
3-(O-Geranylgeranyl)-sn-glycerol 1-phosphate <=> 2,3-Bis-(O-geranylgeranyl)-sn-glycerol 1-phosphate. Geranylgeranyl diphosphate + 3-(O-Geranylgeranyl)-sn-glycerol 1-phosphate <=> Diphosphate + 2,3-Bis-(O-geranylgeranyl)-sn-glycerol 1-phosphate (R04520, EC 2.5.1.42). Catalysed by geranylgeranylglycerol-phosphate geranylgeranyltransferase: HWV07_04770.
2,3-Bis-(O-geranylgeranyl)-sn-glycerol 1-phosphate <=> CDP-2,3-bis-(O-geranylgeranyl)-sn-glycerol. CTP + 2,3-Bis-(O-geranylgeranyl)-sn-glycerol 1-phosphate <=> Diphosphate + CDP-2,3-bis-(O-geranylgeranyl)-sn-glycerol (R08966, EC 2.7.7.67). Catalysed by CDP-2,3-bis-(O-geranylgeranyl)-sn-glycerol synthase: HWV07_08100.
CDP-2,3-bis-(O-geranylgeranyl)-sn-glycerol <=> 2,3-Bis-(O-geranylgeranyl)-sn-glycero-1-phospho-L-serine. CDP-2,3-bis-(O-geranylgeranyl)-sn-glycerol + L-Serine <=> CMP + 2,3-Bis-(O-geranylgeranyl)-sn-glycero-1-phospho-L-serine (R10255, EC 2.7.8.38). Catalysed by archaetidylserine synthase: HWV07_04835.
2,3-Bis-(O-geranylgeranyl)-sn-glycerol 1-phosphate <=> 2,3-Bis-(O-phytanyl)-sn-glycerol 1-phosphate. 2,3-Bis-(O-phytanyl)-sn-glycerol 1-phosphate + 8 NAD+ <=> 2,3-Bis-(O-geranylgeranyl)-sn-glycerol 1-phosphate + 8 NADH + 8 H+ (R10325, EC 1.3.1.101). Catalysed by digeranylgeranylglycerophospholipid reductase: HWV07_05475.
2,3-Bis-(O-geranylgeranyl)-sn-glycerol 1-phosphate <=> 2,3-Bis-(O-phytanyl)-sn-glycerol 1-phosphate. 2,3-Bis-(O-phytanyl)-sn-glycerol 1-phosphate + 8 NADP+ <=> 2,3-Bis-(O-geranylgeranyl)-sn-glycerol 1-phosphate + 8 NADPH + 8 H+ (R10326, EC 1.3.1.101). Catalysed by digeranylgeranylglycerophospholipid reductase: HWV07_05475.
2,3-Bis-(O-geranylgeranyl)-sn-glycerol 1-phosphate <=> 2,3-Bis-(O-phytanyl)-sn-glycerol 1-phosphate. 2,3-Bis-(O-phytanyl)-sn-glycerol 1-phosphate + Acceptor <=> 2,3-Bis-(O-geranylgeranyl)-sn-glycerol 1-phosphate + Reduced acceptor (R10331, EC 1.3.7.11). Catalysed by digeranylgeranylglycerophospholipid reductase: HWV07_05475.
Glycerone phosphate <=> sn-Glycerol 1-phosphate. sn-Glycerol 1-phosphate + NADP+ <=> Glycerone phosphate + NADPH + H+ (R05680, EC 1.1.1.261). Catalysed by glycerol-1-phosphate dehydrogenase [NAD(P)+]: HWV07_05365.
Pyruvate <=> Phosphoenolpyruvate. ATP + Pyruvate + H2O <=> AMP + Phosphoenolpyruvate + Orthophosphate (R00199, EC 2.7.9.2). Catalysed by pyruvate, water dikinase: ppsA (HWV07_06020).
Pyruvate <=> Acetyl-CoA. Pyruvate + CoA + NAD+ <=> Acetyl-CoA + CO2 + NADH + H+ (R00209, EC 1.2.1.104). Catalysed by pyruvate dehydrogenase E1 component subunit alpha: pdhA (HWV07_11030), pdhA (HWV07_11920); pyruvate dehydrogenase E1 component subunit beta: HWV07_11035, HWV07_11915; dihydrolipoyl dehydrogenase: lpdA; pyruvate dehydrogenase E2 component (dihydrolipoyllysine-residue acetyltransferase): HWV07_11910.
Pyruvate <=> Acetyl-CoA. 2 Reduced ferredoxin + Acetyl-CoA + CO2 + 2 H+ <=> 2 Oxidized ferredoxin + Pyruvate + CoA (R01196, EC 1.2.7.1, 1.2.7.11). Catalysed by pyruvate ferredoxin oxidoreductase alpha subunit: HWV07_04035; pyruvate ferredoxin oxidoreductase beta subunit: HWV07_04040; 2-oxoglutarate/2-oxoacid ferredoxin oxidoreductase subunit alpha: HWV07_14075; 2-oxoglutarate/2-oxoacid ferredoxin oxidoreductase subunit beta: HWV07_14080.
Sinapyl alcohol <=> Syringyl lignin (R03919, EC 1.11.1.21). Catalysed by catalase-peroxidase: katG (HWV07_19125).
L-Tyrosine <=> 3-(4-Hydroxyphenyl)pyruvate. L-Tyrosine + 2-Oxoglutarate <=> 3-(4-Hydroxyphenyl)pyruvate + L-Glutamate (R00734, EC 2.6.1.1, 2.6.1.9). Catalysed by aspartate aminotransferase: HWV07_05100, HWV07_06240, HWV07_14090; histidinol-phosphate aminotransferase: HWV07_00770.
L-Tyrosine <=> Tyramine. L-Tyrosine <=> Tyramine + CO2 (R00736, EC 4.1.1.25). Catalysed by tyrosine decarboxylase / aspartate 1-decarboxylase: mfnA.
Coniferyl alcohol <=> Guaiacyl lignin (R02596, EC 1.11.1.21). Catalysed by catalase-peroxidase: katG.
4-Coumaryl alcohol <=> p-Hydroxyphenyl lignin (R04007, EC 1.11.1.21). Catalysed by catalase-peroxidase: katG.
2-Oxoglutarate <=> Succinyl-CoA. 2 Reduced ferredoxin + Succinyl-CoA + CO2 + 2 H+ <=> 2 Oxidized ferredoxin + 2-Oxoglutarate + CoA (R01197, EC 1.2.7.11, 1.2.7.3). Catalysed by 2-oxoglutarate/2-oxoacid ferredoxin oxidoreductase subunit alpha: HWV07_14075; 2-oxoglutarate/2-oxoacid ferredoxin oxidoreductase subunit beta: HWV07_14080.
2-Oxoglutarate <=> Succinyl-CoA. 2-Oxoglutarate + CoA + NAD+ <=> Succinyl-CoA + CO2 + NADH + H+ (R08549, EC 1.2.1.105). Catalysed by dihydrolipoyl dehydrogenase: lpdA.
L-Glutamate <=> N-Acetyl-L-glutamate. Acetyl-CoA + L-Glutamate <=> CoA + N-Acetyl-L-glutamate (R00259, EC 2.3.1.1). Catalysed by amino-acid N-acetyltransferase: HWV07_03180.
Uroporphyrinogen I <=> Coproporphyrinogen I. Uroporphyrinogen I <=> Coproporphyrinogen I + 4 CO2 (R04972, EC 4.1.1.37). Catalysed by uroporphyrinogen decarboxylase: hemE.
Coproporphyrinogen III <=> Coproporphyrin III. Coproporphyrinogen III + 3 Oxygen <=> Coproporphyrin III + 3 Hydrogen peroxide (R04178, EC 1.3.3.15). Catalysed by protoporphyrinogen/coproporphyrinogen III oxidase: hemG.
Protoporphyrin <=> Magnesium protoporphyrin. ATP + Protoporphyrin + Magnesium cation + H2O <=> ADP + Orthophosphate + Magnesium protoporphyrin + 2 H+ (R03877, EC 6.6.1.1). Catalysed by magnesium chelatase subunit D: HWV07_12680.
Heme <=> Heme O. Heme + H2O + trans,trans-Farnesyl diphosphate <=> Heme O + Diphosphate (R07411, EC 2.5.1.141). Catalysed by heme o synthase: HWV07_04950.
Heme O <=> Heme A. Heme O + H2O + 2 Acceptor <=> Heme A + 2 Reduced acceptor (R07412, EC 1.17.99.9). Catalysed by heme a synthase: HWV07_17500.
3-Phospho-D-glycerate <=> 3-Phospho-D-glyceroyl phosphate. ATP + 3-Phospho-D-glycerate <=> ADP + 3-Phospho-D-glyceroyl phosphate (R01512, EC 2.7.2.3). Catalysed by phosphoglycerate kinase: HWV07_19560.
3-Phospho-D-glycerate <=> 3-Phosphonooxypyruvate. 3-Phospho-D-glycerate + NAD+ <=> 3-Phosphonooxypyruvate + NADH + H+ (R01513, EC 1.1.1.95). Catalysed by D-3-phosphoglycerate dehydrogenase / 2-oxoglutarate reductase: HWV07_12635.
L-Serine <=> Pyruvate. L-Serine <=> Pyruvate + Ammonia (R00220, EC 4.3.1.19). Catalysed by threonine dehydratase: HWV07_12790.
L-Serine <=> O-Phospho-L-serine. O-Phospho-L-serine + H2O <=> L-Serine + Orthophosphate (R00582, EC 3.1.3.3). Catalysed by phosphoserine phosphatase: HWV07_09290, serB (HWV07_12400).
L-Serine <=> L-Cysteine. L-Serine + Hydrogen sulfide <=> L-Cysteine + H2O (R00891, EC 4.2.1.22). Catalysed by cystathionine beta-synthase: HWV07_17740.
L-Serine <=> L-Cystathionine. L-Serine + L-Homocysteine <=> L-Cystathionine + H2O (R01290, EC 4.2.1.22). Catalysed by cystathionine beta-synthase: HWV07_17740.
L-Cystathionine <=> L-Cysteine. L-Cystathionine + H2O <=> L-Cysteine + Ammonia + 2-Oxobutanoate (R01001, EC 4.4.1.1). Catalysed by cystathionine gamma-lyase: HWV07_06330, HWV07_15380, HWV07_16265.
2-(2'-Methylthio)ethylmalic acid <=> 3-(2'-Methylthio)ethylmalic acid (R08620, EC 4.2.1.170). Catalysed by 3-isopropylmalate/(R)-2-methylmalate dehydratase large subunit: leuC.
2-Oxo-5-methylthiopentanoic acid <=> Homomethionine. 2-Oxo-5-methylthiopentanoic acid + L-Amino acid <=> Homomethionine + 2-Oxo acid (R08622, EC 2.6.1.-). Catalysed by branched-chain amino acid aminotransferase: HWV07_06310, HWV07_07565.
L-Homocysteine <=> L-Methionine. 5-Methyltetrahydropteroyltri-L-glutamate + L-Homocysteine <=> Tetrahydropteroyltri-L-glutamate + L-Methionine (R04405, EC 2.1.1.14). Catalysed by 5-methyltetrahydropteroyltriglutamate--homocysteine methyltransferase: HWV07_02505, HWV07_02510.
D-Glycerate <=> 2-Phospho-D-glycerate. D-Glycerate + ATP <=> 2-Phospho-D-glycerate + ADP (R08572, EC 2.7.1.165). Catalysed by glycerate 2-kinase: HWV07_06225.
2-Phospho-D-glycerate <=> Phosphoenolpyruvate. 2-Phospho-D-glycerate <=> Phosphoenolpyruvate + H2O (R00658, EC 4.2.1.11). Catalysed by enolase 1/2/3: eno (HWV07_02335).
2-Phospho-D-glycerate <=> 3-Phospho-D-glycerate (R01518, EC 5.4.2.11, 5.4.2.12). Catalysed by 2,3-bisphosphoglycerate-independent phosphoglycerate mutase: HWV07_16085; 2,3-bisphosphoglycerate-dependent phosphoglycerate mutase: HWV07_13025.
Ammonia <=> L-Glutamine. L-Glutamine + H2O <=> L-Glutamate + Ammonia (R00256, EC 3.5.1.2, 6.3.5.5). Catalysed by carbamoyl-phosphate synthase large subunit: carB; carbamoyl-phosphate synthase small subunit: carA; phosphoribosylformylglycinamidine synthase subunit PurQ / glutaminase: purQ (HWV07_17195).
L-Proline <=> (S)-1-Pyrroline-5-carboxylate. L-Proline + Quinone <=> (S)-1-Pyrroline-5-carboxylate + Hydroquinone (R01253, EC 1.5.5.2). Catalysed by proline dehydrogenase: HWV07_08095, HWV07_09860.
ATP + Glycerol <=> ADP + sn-Glycerol 3-phosphate (R00847, EC 2.7.1.30). Catalysed by glycerol kinase: glpK (HWV07_02720).
Links D-Glyceraldehyde and D-Glycerate. D-Glyceraldehyde + NAD+ + H2O <=> D-Glycerate + NADH + H+ (R01752, EC 1.2.1.3). Catalysed by aldehyde dehydrogenase (NAD+): HWV07_03985, HWV07_05745, HWV07_09850, HWV07_13590.
Links Triacylglycerol and 1,2-Diacyl-sn-glycerol. Triacylglycerol + H2O <=> 1,2-Diacyl-sn-glycerol + Fatty acid (R02250, EC 3.1.1.3). Catalysed by triacylglycerol lipase: HWV07_01215, HWV07_14270.
Phosphatidylserine <=> Phosphatidylethanolamine. Phosphatidylserine <=> Phosphatidylethanolamine + CO2 (R02055, EC 4.1.1.65). Catalysed by phosphatidylserine decarboxylase: HWV07_02020.
1,2-Diacyl-sn-glycerol <=> Phosphatidate. ATP + 1,2-Diacyl-sn-glycerol <=> ADP + Phosphatidate (R02240, EC 2.7.1.107). Catalysed by diacylglycerol kinase (ATP): HWV07_18885.
ADP <=> ATP. ATP + NDP <=> ADP + Nucleoside triphosphate (R00331, EC 2.7.4.6). Catalysed by nucleoside-diphosphate kinase: ndk (HWV07_02610).
sn-Glycerol 3-phosphate <=> Glycerone phosphate. sn-Glycerol 3-phosphate + FAD <=> Glycerone phosphate + FADH2 (R00848, EC 1.1.5.3). Catalysed by glycerol-3-phosphate dehydrogenase: HWV07_02725.
D-Fructose 1,6-bisphosphate <=> Glycerone phosphate + D-Glyceraldehyde 3-phosphate (R01068, EC 4.1.2.13). Catalysed by fructose-bisphosphate aldolase, class I: HWV07_04470; fructose-bisphosphate aldolase / 2-amino-3,7-dideoxy-D-threo-hept-6-ulosonate synthase: HWV07_13660.
D-Glyceraldehyde 3-phosphate <=> Glycerone phosphate (R01015, EC 5.3.1.1). Catalysed by triosephosphate isomerase (TIM): tpiA (HWV07_00815).
D-Glyceraldehyde 3-phosphate <=> 3-Phospho-D-glyceroyl phosphate. D-Glyceraldehyde 3-phosphate + Orthophosphate + NAD+ <=> 3-Phospho-D-glyceroyl phosphate + NADH + H+ (R01061, EC 1.2.1.59). Catalysed by glyceraldehyde-3-phosphate dehydrogenase (NAD(P)+) (phosphorylating): HWV07_09535.
D-Glyceraldehyde 3-phosphate <=> 3-Phospho-D-glyceroyl phosphate. D-Glyceraldehyde 3-phosphate + Orthophosphate + NADP+ <=> 3-Phospho-D-glyceroyl phosphate + NADPH + H+ (R01063, EC 1.2.1.59). Catalysed by glyceraldehyde-3-phosphate dehydrogenase (NAD(P)+) (phosphorylating): HWV07_09535.
D-Ribose 5-phosphate <=> 5-Phospho-alpha-D-ribose 1-diphosphate. ATP + D-Ribose 5-phosphate <=> AMP + 5-Phospho-alpha-D-ribose 1-diphosphate (R01049, EC 2.7.6.1). Catalysed by ribose-phosphate pyrophosphokinase: prs (HWV07_16145).
D-Ribose 5-phosphate <=> D-Ribulose 5-phosphate (R01056, EC 5.3.1.6). Catalysed by ribose 5-phosphate isomerase A: rpiA (HWV07_12220).
D-Fructose 6-phosphate <=> D-Fructose 1,6-bisphosphate. D-Fructose 1,6-bisphosphate + H2O <=> D-Fructose 6-phosphate + Orthophosphate (R00762, EC 3.1.3.11). Catalysed by fructose-1,6-bisphosphatase I: HWV07_04475.
L-Aspartate 4-semialdehyde + 6-Deoxy-5-ketofructose 1-phosphate <=> 2-Amino-3,7-dideoxy-D-threo-hept-6-ulosonic acid. L-Aspartate 4-semialdehyde + 6-Deoxy-5-ketofructose 1-phosphate <=> 2-Amino-3,7-dideoxy-D-threo-hept-6-ulosonic acid + Hydroxypyruvaldehyde phosphate (R08568, EC 2.2.1.10). Catalysed by fructose-bisphosphate aldolase / 2-amino-3,7-dideoxy-D-threo-hept-6-ulosonate synthase: HWV07_13660.
2-Amino-3,7-dideoxy-D-threo-hept-6-ulosonic acid <=> 3-Dehydroquinate. 2-Amino-3,7-dideoxy-D-threo-hept-6-ulosonic acid + H2O + NAD+ <=> 3-Dehydroquinate + Ammonia + NADH + H+ (R08569, EC 1.4.1.24). Catalysed by 3-dehydroquinate synthase II: HWV07_13605.
2-Oxoadipate <=> Glutaryl-CoA. 2-Oxoadipate + CoA + NAD+ <=> Glutaryl-CoA + CO2 + NADH + H+ (R01933, EC 1.2.1.-). Catalysed by dihydrolipoyl dehydrogenase: lpdA.
Glutaryl-CoA <=> Crotonoyl-CoA. Glutaryl-CoA + Electron-transferring flavoprotein <=> Crotonoyl-CoA + Reduced electron-transferring flavoprotein + CO2 (R02488, EC 1.3.8.6). Catalysed by glutaryl-CoA dehydrogenase: HWV07_08810, HWV07_12250.
Indole <=> L-Tryptophan. L-Serine + Indole <=> L-Tryptophan + H2O (R00674, EC 4.2.1.20). Catalysed by tryptophan synthase alpha chain: HWV07_13665; tryptophan synthase beta chain: trpB.
L-Arginine <=> Urea + L-Ornithine. L-Arginine + H2O <=> L-Ornithine + Urea (R00551, EC 3.5.3.1). Catalysed by arginase: rocF (HWV07_00460).
L-Arginine <=> Agmatine. L-Arginine <=> Agmatine + CO2 (R00566, EC 4.1.1.19). Catalysed by arginine decarboxylase: HWV07_07300.
Agmatine <=> Putrescine. Agmatine + H2O <=> Putrescine + Urea (R01157, EC 3.5.3.11). Catalysed by agmatinase: HWV07_18195.
Propanoyl-CoA <=> (S)-Methylmalonyl-CoA. ATP + Propanoyl-CoA + HCO3- <=> ADP + Orthophosphate + (S)-Methylmalonyl-CoA (R01859, EC 6.4.1.3). Catalysed by acetyl-CoA/propionyl-CoA/long-chain acyl-CoA carboxylase, biotin carboxylase, biotin carboxyl carrier protein: HWV07_19510; acetyl-CoA/propionyl-CoA carboxylase carboxyl transferase subunit: HWV07_02670, HWV07_19500; acetyl-CoA/propionyl-CoA carboxylase, PccX subunit: HWV07_02665, HWV07_19505.
Prephenate <=> 3-(4-Hydroxyphenyl)pyruvate. Prephenate + NAD+ <=> 3-(4-Hydroxyphenyl)pyruvate + CO2 + NADH + H+ (R01728, EC 1.3.1.12). Catalysed by prephenate dehydrogenase: HWV07_00130.
Isocitrate <=> Oxalosuccinate. Isocitrate + NADP+ <=> Oxalosuccinate + NADPH + H+ (R01899, EC 1.1.1.42). Catalysed by isocitrate dehydrogenase: icd (HWV07_14045).
Oxalosuccinate <=> 2-Oxoglutarate. Oxalosuccinate <=> 2-Oxoglutarate + CO2 (R00268, EC 1.1.1.42). Catalysed by isocitrate dehydrogenase: icd.
(S)-Malate <=> Fumarate. (S)-Malate <=> Fumarate + H2O (R01082, EC 4.2.1.2). Catalysed by fumarate hydratase, class II: HWV07_03040.
D-Glucose 1-phosphate <=> alpha-D-Glucose 6-phosphate (R00959, EC 5.4.2.2). Catalysed by phosphomannomutase / phosphoglucomutase: glmM.
alpha-D-Glucose 6-phosphate <=> beta-D-Glucose 6-phosphate (R02739, EC 5.3.1.9). Catalysed by glucose-6-phosphate isomerase: HWV07_15840.
6-Phospho-D-gluconate <=> D-Ribulose 5-phosphate. 6-Phospho-D-gluconate + NADP+ <=> D-Ribulose 5-phosphate + CO2 + NADPH + H+ (R01528, EC 1.1.1.44). Catalysed by 6-phosphogluconate dehydrogenase: gnd (HWV07_12420).
6-Phospho-D-gluconate <=> D-Ribulose 5-phosphate. 6-Phospho-D-gluconate + NAD+ <=> D-Ribulose 5-phosphate + CO2 + NADH + H+ (R10221, EC 1.1.1.343). Catalysed by 6-phosphogluconate dehydrogenase: gnd.
beta-D-Glucose 6-phosphate <=> D-Glucono-1,5-lactone 6-phosphate. beta-D-Glucose 6-phosphate + NAD+ <=> D-Glucono-1,5-lactone 6-phosphate + NADH + H+ (R10907, EC 1.1.1.388). Catalysed by NAD+ dependent glucose-6-phosphate dehydrogenase: HWV07_10755.
alpha-D-Glucose 6-phosphate <=> beta-D-Fructose 6-phosphate (R02740, EC 5.3.1.9). Catalysed by glucose-6-phosphate isomerase: HWV07_15840.
alpha-D-Glucose 6-phosphate <=> D-Fructose 6-phosphate (R13199, EC 5.3.1.9). Catalysed by glucose-6-phosphate isomerase: HWV07_15840.
D-Glucose 1-phosphate <=> D-Glucose 6-phosphate (R08639, EC 5.4.2.2). Catalysed by phosphomannomutase / phosphoglucomutase: glmM.
D-Glucose 6-phosphate <=> D-Glucose. ATP + D-Glucose <=> ADP + D-Glucose 6-phosphate (R00299, EC 2.7.1.2). Catalysed by glucokinase: HWV07_12455.
D-Glucose <=> D-Glucono-1,5-lactone. D-Glucose + Quinone <=> D-Glucono-1,5-lactone + Hydroquinone (R00305, EC 1.1.5.9). Catalysed by glucose dehydrogenase: HWV07_11020.
D-Glucose 6-phosphate <=> D-Fructose 6-phosphate (R00771, EC 5.3.1.9). Catalysed by glucose-6-phosphate isomerase: HWV07_15840.
1D-myo-Inositol 3-phosphate <=> myo-Inositol. 1D-myo-Inositol 3-phosphate + H2O <=> myo-Inositol + Orthophosphate (R01187, EC 3.1.3.25). Catalysed by myo-inositol-1(or 4)-monophosphatase: HWV07_01940, HWV07_14485.
L-Homoserine <=> O-Succinyl-L-homoserine. Succinyl-CoA + L-Homoserine <=> CoA + O-Succinyl-L-homoserine (R01777, EC 2.3.1.46). Catalysed by homoserine O-acetyltransferase/O-succinyltransferase: metX (HWV07_12410).
Succinate <=> Succinyl-CoA. ATP + Succinate + CoA <=> ADP + Orthophosphate + Succinyl-CoA (R00405, EC 6.2.1.5). Catalysed by succinyl-CoA synthetase alpha subunit: sucD (HWV07_19460); succinyl-CoA synthetase beta subunit: sucC (HWV07_19465).
Succinate <=> Fumarate. Quinone + Succinate <=> Hydroquinone + Fumarate (R02164, EC 1.3.5.1). Catalysed by succinate dehydrogenase flavoprotein subunit: HWV07_01410; succinate dehydrogenase iron-sulfur subunit: HWV07_01415; succinate dehydrogenase cytochrome b subunit: sdhC (HWV07_01425); succinate dehydrogenase membrane anchor subunit: HWV07_01420.
Succinate <=> Succinyl-CoA. Succinyl-CoA + Acetate <=> Acetyl-CoA + Succinate (R10343, EC 2.8.3.18). Catalysed by succinyl-CoA:acetate CoA-transferase: HWV07_13720.
L-Threonine <=> Glycine. L-Threonine <=> Glycine + Acetaldehyde (R00751, EC 4.1.2.48). Catalysed by threonine aldolase: HWV07_10910.
L-Threonine <=> 2-Oxobutanoate. L-Threonine <=> 2-Oxobutanoate + Ammonia (R00996, EC 4.3.1.19). Catalysed by threonine dehydratase: HWV07_12790.
beta-Citronellol <=> (R)-(+)-Citronellal. beta-Citronellol + NAD+ <=> (R)-(+)-Citronellal + NADH + H+ (R10125, EC 1.1.1.-). Catalysed by citronellol/citronellal dehydrogenase: HWV07_01545.
Penicillin <=> 6-Aminopenicillanate. Penicillin + H2O <=> Carboxylate + 6-Aminopenicillanate (R02170, EC 3.5.1.11). Catalysed by penicillin G amidase: HWV07_02165, HWV07_12370.
Fe-coproporphyrin III <=> Coproporphyrin III. Fe-coproporphyrin III + 2 H+ <=> Coproporphyrin III + Fe2+ (R11329, EC 4.99.1.9). Catalysed by protoporphyrin/coproporphyrin ferrochelatase: hemH.
AMP <=> ADP. ATP + AMP <=> 2 ADP (R00127, EC 2.7.4.3). Catalysed by adenylate kinase: HWV07_18600; adenylate kinase: HWV07_00775.
IMP <=> 1-(5'-Phosphoribosyl)-5-formamido-4-imidazolecarboxamide. IMP + H2O <=> 1-(5'-Phosphoribosyl)-5-formamido-4-imidazolecarboxamide (R01127, EC 3.5.4.10). Catalysed by IMP cyclohydrolase: HWV07_12850.
IMP <=> Xanthosine 5'-phosphate. IMP + NAD+ + H2O <=> Xanthosine 5'-phosphate + NADH + H+ (R01130, EC 1.1.1.205). Catalysed by IMP dehydrogenase: HWV07_00260, guaB (HWV07_00955).
Xanthosine 5'-phosphate <=> Xanthosine. Xanthosine 5'-phosphate + H2O <=> Xanthosine + Orthophosphate (R02719, EC 3.1.3.5). Catalysed by 5'/3'-nucleotidase: surE (HWV07_00140).
L-Asparagine <=> L-Aspartate. L-Asparagine + H2O <=> L-Aspartate + Ammonia (R00485, EC 3.5.1.1). Catalysed by L-asparaginase: HWV07_19080; L-asparaginase / beta-aspartyl-peptidase: HWV07_14040.
L-Asparagine <=> L-Aspartate. ATP + L-Aspartate + L-Glutamine + H2O <=> AMP + Diphosphate + L-Asparagine + L-Glutamate (R00578, EC 6.3.5.4). Catalysed by asparagine synthase (glutamine-hydrolysing): HWV07_04515, HWV07_10705.
N-Acetylornithine <=> L-Ornithine. N-Acetylornithine + H2O <=> Acetate + L-Ornithine (R00669, EC 3.5.1.16). Catalysed by acetylornithine deacetylase: HWV07_12590.
Ethanol <=> Acetaldehyde. Ethanol + NAD+ <=> Acetaldehyde + NADH + H+ (R00754, EC 1.1.1.1). Catalysed by alcohol dehydrogenase: HWV07_07595; alcohol dehydrogenase, propanol-preferring: HWV07_05920.
5-Phosphoribosylamine <=> 5-Phospho-alpha-D-ribose 1-diphosphate. 5-Phosphoribosylamine + Diphosphate + L-Glutamate <=> L-Glutamine + 5-Phospho-alpha-D-ribose 1-diphosphate + H2O (R01072, EC 2.4.2.14). Catalysed by amidophosphoribosyltransferase: purF (HWV07_02055).
L-Leucine <=> 4-Methyl-2-oxopentanoate. L-Leucine + 2-Oxoglutarate <=> 4-Methyl-2-oxopentanoate + L-Glutamate (R01090, EC 2.6.1.42). Catalysed by branched-chain amino acid aminotransferase: HWV07_06310, HWV07_07565.
Butanoyl-CoA <=> Crotonoyl-CoA. Butanoyl-CoA + FAD <=> FADH2 + Crotonoyl-CoA (R01175, EC 1.3.8.1, 1.3.8.7). Catalysed by butyryl-CoA dehydrogenase: HWV07_01525, HWV07_01635, HWV07_19095; acyl-CoA dehydrogenase: HWV07_00410, HWV07_01830, HWV07_02835, HWV07_02905, HWV07_03680, HWV07_11715.
beta-D-Glucose <=> beta-D-Glucose 6-phosphate. ATP + beta-D-Glucose <=> ADP + beta-D-Glucose 6-phosphate (R01600, EC 2.7.1.2). Catalysed by glucokinase: HWV07_12455.
alpha-D-Glucose <=> alpha-D-Glucose 6-phosphate. ATP + alpha-D-Glucose <=> ADP + alpha-D-Glucose 6-phosphate (R01786, EC 2.7.1.2). Catalysed by glucokinase: HWV07_12455.
(S)-3-Hydroxybutanoyl-CoA <=> Crotonoyl-CoA. (S)-3-Hydroxybutanoyl-CoA <=> Crotonoyl-CoA + H2O (R03026, EC 4.2.1.150). Catalysed by short-chain-enoyl-CoA hydratase: HWV07_14940.
(S)-2-Methylbutanoyl-CoA <=> 2-Methylbut-2-enoyl-CoA. (S)-2-Methylbutanoyl-CoA + Acceptor <=> 2-Methylbut-2-enoyl-CoA + Reduced acceptor (R03172, EC 1.3.8.1, 1.3.8.7). Catalysed by butyryl-CoA dehydrogenase: HWV07_01525, HWV07_01635, HWV07_19095; acyl-CoA dehydrogenase: HWV07_00410, HWV07_01830, HWV07_02835, HWV07_02905, HWV07_03680, HWV07_11715.
5-Phosphoribosylamine <=> 5'-Phosphoribosylglycinamide. ATP + 5-Phosphoribosylamine + Glycine <=> ADP + Orthophosphate + 5'-Phosphoribosylglycinamide (R04144, EC 6.3.4.13). Catalysed by phosphoribosylamine---glycine ligase: purD (HWV07_00360).
5'-Phosphoribosyl-N-formylglycinamide <=> 2-(Formamido)-N1-(5'-phosphoribosyl)acetamidine. ATP + 5'-Phosphoribosyl-N-formylglycinamide + L-Glutamine + H2O <=> ADP + Orthophosphate + 2-(Formamido)-N1-(5'-phosphoribosyl)acetamidine + L-Glutamate (R04463, EC 6.3.5.3). Catalysed by phosphoribosylformylglycinamidine synthase subunit PurS: purS (HWV07_17200); phosphoribosylformylglycinamidine synthase subunit PurQ / glutaminase: purQ; phosphoribosylformylglycinamidine synthase subunit PurL: purL (HWV07_04530).
2-(Formamido)-N1-(5'-phosphoribosyl)acetamidine <=> Aminoimidazole ribotide. ATP + 2-(Formamido)-N1-(5'-phosphoribosyl)acetamidine <=> ADP + Orthophosphate + Aminoimidazole ribotide (R04208, EC 6.3.3.1). Catalysed by phosphoribosylformylglycinamidine cyclo-ligase: HWV07_00560.
Aminoimidazole ribotide <=> 5-Carboxyamino-1-(5-phospho-D-ribosyl)imidazole. ATP + Aminoimidazole ribotide + HCO3- <=> ADP + Orthophosphate + 5-Carboxyamino-1-(5-phospho-D-ribosyl)imidazole (R07404, EC 6.3.4.18). Catalysed by 5-(carboxyamino)imidazole ribonucleotide synthase: HWV07_05080.
5-Carboxyamino-1-(5-phospho-D-ribosyl)imidazole <=> 1-(5-Phospho-D-ribosyl)-5-amino-4-imidazolecarboxylate (R07405, EC 5.4.99.18). Catalysed by 5-(carboxyamino)imidazole ribonucleotide mutase: purE (HWV07_05075).
1-(5-Phospho-D-ribosyl)-5-amino-4-imidazolecarboxylate <=> 1-(5'-Phosphoribosyl)-5-amino-4-(N-succinocarboxamide)-imidazole. ATP + 1-(5-Phospho-D-ribosyl)-5-amino-4-imidazolecarboxylate + L-Aspartate <=> ADP + Orthophosphate + 1-(5'-Phosphoribosyl)-5-amino-4-(N-succinocarboxamide)-imidazole (R04591, EC 6.3.2.6). Catalysed by phosphoribosylaminoimidazole-succinocarboxamide synthase: HWV07_17220.
1-(5'-Phosphoribosyl)-5-amino-4-(N-succinocarboxamide)-imidazole <=> 1-(5'-Phosphoribosyl)-5-amino-4-imidazolecarboxamide. 1-(5'-Phosphoribosyl)-5-amino-4-(N-succinocarboxamide)-imidazole <=> Fumarate + 1-(5'-Phosphoribosyl)-5-amino-4-imidazolecarboxamide (R04559, EC 4.3.2.2). Catalysed by adenylosuccinate lyase: purB (HWV07_06565).
Very-long-chain acyl-CoA <=> Very-long-chain alpha-carboxyacyl-CoA. ATP + Very-long-chain acyl-CoA + HCO3- <=> ADP + Orthophosphate + Very-long-chain alpha-carboxyacyl-CoA (R13256, EC 6.4.1.-). Catalysed by acetyl-CoA/propionyl-CoA/long-chain acyl-CoA carboxylase, biotin carboxylase, biotin carboxyl carrier protein: HWV07_19510.
alpha,alpha'-Trehalose 6-phosphate <=> alpha,alpha-Trehalose. alpha,alpha'-Trehalose 6-phosphate + H2O <=> alpha,alpha-Trehalose + Orthophosphate (R02778, EC 3.1.3.12). Catalysed by trehalose 6-phosphate phosphatase: otsB (HWV07_14245).
Links UDP-glucose and UDP-6-sulfoquinovose. UDP-glucose + Sulfite <=> UDP-6-sulfoquinovose + H2O (R05775, EC 3.13.1.1). Catalysed by UDP-sulfoquinovose synthase: HWV07_17690.
Prephytoene diphosphate <=> all-trans-Phytoene + Diphosphate (R07270, EC 2.5.1.32). Catalysed by 15-cis-phytoene synthase: HWV07_17030, HWV07_18240.
Enzyme N6-(dihydrolipoyl)lysine + NAD+ <=> Enzyme N6-(lipoyl)lysine + NADH + H+ (R07618, EC 1.8.1.4). Catalysed by dihydrolipoyl dehydrogenase: lpdA.

## Other genes on the map
HWV07_10865: acetylglutamate/acetylaminoadipate kinase [K05828; EC 2.7.2.17, 2.7.2.19]
HWV07_10860: N-acetyl-gamma-glutamyl-phosphate reductase [K05829; EC 1.2.1.103, 1.2.1.106]
HWV07_10870: aspartate aminotransferase family protein [K05830; EC 2.6.1.118, 2.6.1.124]

This pathway is Biosynthesis of secondary metabolites - Natronomonas salina.
KEGG pathway nsal01110

## Modules complete in this genome
Valine/isoleucine biosynthesis, pyruvate => valine / 2-oxobutanoate => isoleucine (M00019)
Cysteine biosynthesis, serine => cysteine (M00021)
Tryptophan biosynthesis, chorismate => tryptophan (M00023)
C10-C20 isoprenoid biosynthesis, bacteria (M00364)
C10-C20 isoprenoid biosynthesis, archaea (M00365)
Histidine biosynthesis, PRPP => histidine (M00026)
Glyoxylate cycle (M00012)
Threonine biosynthesis, aspartate => homoserine => threonine (M00018)
Leucine biosynthesis, 2-oxoisovalerate => 2-oxoisocaproate (M00432)
C5 isoprenoid biosynthesis, mevalonate pathway, archaea (M00849)
Heme biosynthesis, archaea, siroheme => heme (M00847)
Bacterioruberin biosynthesis, archaea, lycopene => bacterioruberin (M01041)

## Related pathways
Glycolysis / Gluconeogenesis; Citrate cycle (TCA cycle); Pentose phosphate pathway; Ascorbate and aldarate metabolism; Ubiquinone and other terpenoid-quinone biosynthesis; Arginine biosynthesis; Purine metabolism; Alanine, aspartate and glutamate metabolism; Glycine, serine and threonine metabolism; Monobactam biosynthesis; Cysteine and methionine metabolism; Valine, leucine and isoleucine degradation; Valine, leucine and isoleucine biosynthesis; Lysine biosynthesis; Histidine metabolism; Tryptophan metabolism; Phenylalanine, tyrosine and tryptophan biosynthesis; Novobiocin biosynthesis; Cyanoamino acid metabolism; Starch and sucrose metabolism; Streptomycin biosynthesis; Polyketide sugar unit biosynthesis; Acarbose and validamycin biosynthesis; Glycerophospholipid metabolism; alpha-Linolenic acid metabolism; Glyoxylate and dicarboxylate metabolism; Butanoate metabolism; Riboflavin metabolism; Pantothenate and CoA biosynthesis; Porphyrin metabolism; Terpenoid backbone biosynthesis; Carotenoid biosynthesis; Biosynthesis of various plant secondary metabolites
